Naphthalene degradation in Lactobacillus helveticus
Subsystem of Lactobacillus helveticus CIRM-BIA 951 (Tjmoutinho/Lactobacillus), a genome-scale metabolic model of Lactobacillus helveticus. It holds 7 reactions and 2 genes.
The model file names no subsystems; reactions are grouped by the subsystem or pathway that their identifiers have in BiGG, VMH, KEGG or MetaCyc, so a group may be only a fragment of its pathway.

1. rxn04723 (rxn04723_c), EC 1.2.1.-
   H2O + NAD + 3-Methylsalicylaldehyde <-> NADH + 2 H+ + 3-Methylsalicylate  (cytosol)
   Genes: 1226334_._3_._peg_._32

2. (2-naphthyl)methanol:NAD+ oxidoreductase (rxn04736_c), EC 1.1.1.1
   NAD + (2-Naphthyl)methanol <-> NADH + H+ + 2-Naphthaldehyde  (cytosol)
   Genes: 1226334_._3_._peg_._1512

3. rxn04737 (rxn04737_c), EC 1.2.1.-
   H2O + NAD + 2-Naphthaldehyde <-> NADH + 2 H+ + 2-Naphthoic acid  (cytosol)
   Genes: 1226334_._3_._peg_._32

4. salicylaldehyde:NAD+ oxidoreductase (rxn02107_c), EC 1.2.1.-, 1.2.1.65
   H2O + NAD + Salicylaldehyde <-> NADH + 2 H+ + SALC  (cytosol)
   Genes: 1226334_._3_._peg_._32

5. 1-hydroxymethylnaphthalene:NAD+ oxidoreductase (rxn04726_c), EC 1.1.1.1
   NAD + 1-Naphthalenemethanol <-> NADH + H+ + 1-Naphthaldehyde  (cytosol)
   Genes: 1226334_._3_._peg_._1512

6. rxn04727 (rxn04727_c), EC 1.2.1.-
   H2O + NAD + 1-Naphthaldehyde <-> NADH + 2 H+ + 1-Naphthoic acid  (cytosol)
   Genes: 1226334_._3_._peg_._32

7. rxn04744 (rxn04744_c), EC 1.2.1.-
   H2O + NAD + 4-Hydroxymethylsalicylaldehyde <-> NADH + 2 H+ + 4-Hydroxymethylsalicylate  (cytosol)
   Genes: 1226334_._3_._peg_._32